Lactobacillus salivarius strain KLW009 (Tjmoutinho/Lactobacillus): Transport
Organism: Ligilactobacillus salivarius
92 reactions and 62 genes.
The model file names no subsystems; reactions are grouped by the subsystem or pathway that their identifiers have in BiGG, VMH, KEGG or MetaCyc, so a group may be only a fragment of its pathway.

1. hydrogenase (ubiquinone-8: 2 protons), EC 1.18.99.1
   2 H+ [cytosol] + H2 [cytosol] + Ubiquinone-8 [cytosol] → 2 H+ [extracellular] + Ubiquinol-8 [cytosol]
   Genes: 1624__SBML_DOTcSBML_DOT__peg_._1339

2. L-methionine R-oxide transport via ABC system
   H2O [cytosol] + ATP [cytosol] + L-methionine R-oxide [extracellular] → ADP [cytosol] + Phosphate [cytosol] + H+ [cytosol] + L-methionine R-oxide [cytosol]
   Genes: (1624__SBML_DOTcSBML_DOT__peg_._1988 or 1624__SBML_DOTcSBML_DOT__peg_._2000) and (1624__SBML_DOTcSBML_DOT__peg_._1990 or 1624__SBML_DOTcSBML_DOT__peg_._1999)

3. Lead (Pb+2) ABC transporter
   H2O [cytosol] + ATP [cytosol] + Pb [cytosol] → ADP [cytosol] + Phosphate [cytosol] + H+ [cytosol] + Pb [extracellular]
   Genes: 1624__SBML_DOTcSBML_DOT__peg_._2020 or 1624__SBML_DOTcSBML_DOT__peg_._731

4. glycine transport in/out via proton symport, EC 2.A.3.1.-
   Glycine [extracellular] + H+ [extracellular] ⇌ Glycine [cytosol] + H+ [cytosol]
   Genes: 1624__SBML_DOTcSBML_DOT__peg_._763

5. oligopeptide-transporting ATPase, EC 3.6.3.23, 3.A.1.5.-
   H2O [cytosol] + ATP [cytosol] + L-alanylglycine [extracellular] → ADP [cytosol] + Phosphate [cytosol] + H+ [cytosol] + L-alanylglycine [cytosol]
   Genes: 1624__SBML_DOTcSBML_DOT__peg_._1321 or 1624__SBML_DOTcSBML_DOT__peg_._1323 or 1624__SBML_DOTcSBML_DOT__peg_._1322 or (1624__SBML_DOTcSBML_DOT__peg_._1293 or 1624__SBML_DOTcSBML_DOT__peg_._1325 or 1624__SBML_DOTcSBML_DOT__peg_._1632)

6. Dipeptide transport via ABC system (ala-thr), EC 3.A.1.5.-
   H2O [cytosol] + ATP [cytosol] + ala-L-Thr-L [extracellular] → ADP [cytosol] + Phosphate [cytosol] + H+ [cytosol] + ala-L-Thr-L [cytosol]
   Genes: 1624__SBML_DOTcSBML_DOT__peg_._1321 or 1624__SBML_DOTcSBML_DOT__peg_._1323 or 1624__SBML_DOTcSBML_DOT__peg_._1322 or (1624__SBML_DOTcSBML_DOT__peg_._1293 or 1624__SBML_DOTcSBML_DOT__peg_._1325 or 1624__SBML_DOTcSBML_DOT__peg_._1632)

7. Dipeptide transport via ABC system (ala-glu), EC 3.A.1.5.-
   H2O [cytosol] + ATP [cytosol] + ala-L-glu-L [extracellular] → ADP [cytosol] + Phosphate [cytosol] + H+ [cytosol] + ala-L-glu-L [cytosol]
   Genes: 1624__SBML_DOTcSBML_DOT__peg_._1321 or 1624__SBML_DOTcSBML_DOT__peg_._1323 or 1624__SBML_DOTcSBML_DOT__peg_._1322 or (1624__SBML_DOTcSBML_DOT__peg_._1293 or 1624__SBML_DOTcSBML_DOT__peg_._1325 or 1624__SBML_DOTcSBML_DOT__peg_._1632)

8. salicin transport via PEP:Pyr PTS
   Phosphoenolpyruvate [cytosol] + Salicin [extracellular] ⇌ Pyruvate [cytosol] + Salicin-6P [cytosol]
   Genes: (1624__SBML_DOTcSBML_DOT__peg_._1902 or 1624__SBML_DOTcSBML_DOT__peg_._735) and (1624__SBML_DOTcSBML_DOT__peg_._1902 or 1624__SBML_DOTcSBML_DOT__peg_._735) and (1624__SBML_DOTcSBML_DOT__peg_._1902 or 1624__SBML_DOTcSBML_DOT__peg_._735) and 1624__SBML_DOTcSBML_DOT__peg_._1878

9. D-glucosamine transport via PEP:Pyr PTS
   Phosphoenolpyruvate [cytosol] + GLUM [extracellular] ⇌ Pyruvate [cytosol] + D-Glucosamine phosphate [cytosol]
   Genes: 1624__SBML_DOTcSBML_DOT__peg_._1878

10. D-fructose transport via PEP:Pyr PTS
   Phosphoenolpyruvate [cytosol] + D-Fructose [extracellular] ⇌ Pyruvate [cytosol] + D-fructose-1-phosphate [cytosol]
   Genes: 1624__SBML_DOTcSBML_DOT__peg_._1878 and 1624__SBML_DOTcSBML_DOT__peg_._2016 and 1624__SBML_DOTcSBML_DOT__peg_._2016 and 1624__SBML_DOTcSBML_DOT__peg_._2016

11. mannitol transport via PEP:Pyr PTS
   Phosphoenolpyruvate [cytosol] + D-Mannitol [extracellular] ⇌ Pyruvate [cytosol] + D-mannitol-1-phosphate [cytosol]
   Genes: 1624__SBML_DOTcSBML_DOT__peg_._1531 and 1624__SBML_DOTcSBML_DOT__peg_._1532 and 1624__SBML_DOTcSBML_DOT__peg_._1532 and 1624__SBML_DOTcSBML_DOT__peg_._1878

12. maltose transport via PEP:Pyr PTS
   Phosphoenolpyruvate [cytosol] + Maltose [extracellular] ⇌ Pyruvate [cytosol] + maltose-6-phosphate [cytosol]
   Genes: 1624__SBML_DOTcSBML_DOT__peg_._1878

13. sucrose transport via PEP:Pyr PTS
   Phosphoenolpyruvate [cytosol] + Sucrose [extracellular] ⇌ Pyruvate [cytosol] + 6-Phosphosucrose [cytosol]
   Genes: 1624__SBML_DOTcSBML_DOT__peg_._1878 and 1624__SBML_DOTcSBML_DOT__peg_._1910 and 1624__SBML_DOTcSBML_DOT__peg_._1910

14. Galactitol transport via PEP:Pyr PTS
   Phosphoenolpyruvate [cytosol] + Dulcose [extracellular] ⇌ Pyruvate [cytosol] + Galactitol 1-phosphate [cytosol]
   Genes: 1624__SBML_DOTcSBML_DOT__peg_._1878 and 1624__SBML_DOTcSBML_DOT__peg_._1905

15. N-Acetyl-D-glucosamine transport via PEP:Pyr PTS
   Phosphoenolpyruvate [cytosol] + N-Acetyl-D-glucosamine [extracellular] ⇌ Pyruvate [cytosol] + N-Acetyl-D-glucosamine 6-phosphate [cytosol]
   Genes: 1624__SBML_DOTcSBML_DOT__peg_._1878

16. arbutin transport via PEP:Pyr PTS
   Phosphoenolpyruvate [cytosol] + Ursin [extracellular] ⇌ Pyruvate [cytosol] + Arbutin-6P [cytosol]
   Genes: (1624__SBML_DOTcSBML_DOT__peg_._1902 or 1624__SBML_DOTcSBML_DOT__peg_._735) and (1624__SBML_DOTcSBML_DOT__peg_._1902 or 1624__SBML_DOTcSBML_DOT__peg_._735) and (1624__SBML_DOTcSBML_DOT__peg_._1902 or 1624__SBML_DOTcSBML_DOT__peg_._735) and 1624__SBML_DOTcSBML_DOT__peg_._1878

17. D-sorbitol transport via PEP:Pyr PTS
   Phosphoenolpyruvate [cytosol] + Sorbitol [extracellular] ⇌ Pyruvate [cytosol] + Sorbitol 6-phosphate [cytosol]
   Genes: (1624__SBML_DOTcSBML_DOT__peg_._240 or 1624__SBML_DOTcSBML_DOT__peg_._458) and 1624__SBML_DOTcSBML_DOT__peg_._1878 and 1624__SBML_DOTcSBML_DOT__peg_._456

18. D-mannose transport via PEP:Pyr PTS
   Phosphoenolpyruvate [cytosol] + D-Mannose [extracellular] ⇌ Pyruvate [cytosol] + D-mannose-6-phosphate [cytosol]
   Genes: (1624__SBML_DOTcSBML_DOT__peg_._1420 or 1624__SBML_DOTcSBML_DOT__peg_._1935 or 1624__SBML_DOTcSBML_DOT__peg_._645) or ((1624__SBML_DOTcSBML_DOT__peg_._1419 or 1624__SBML_DOTcSBML_DOT__peg_._1934 or 1624__SBML_DOTcSBML_DOT__peg_._644) and (1624__SBML_DOTcSBML_DOT__peg_._1933 or 1624__SBML_DOTcSBML_DOT__peg_._643) and (1624__SBML_DOTcSBML_DOT__peg_._1933 or 1624__SBML_DOTcSBML_DOT__peg_._643) and 1624__SBML_DOTcSBML_DOT__peg_._1878)

19. D-glucose transport via PEP:Pyr PTS
   D-Glucose [extracellular] + Phosphoenolpyruvate [cytosol] ⇌ Pyruvate [cytosol] + D-glucose-6-phosphate [cytosol]
   Genes: 1624__SBML_DOTcSBML_DOT__peg_._1878

20. trehalose transport via PEP:Pyr PTS
   Phosphoenolpyruvate [cytosol] + TRHL [extracellular] ⇌ Pyruvate [cytosol] + Trehalose 6-phosphate [cytosol]
   Genes: 1624__SBML_DOTcSBML_DOT__peg_._1820 and 1624__SBML_DOTcSBML_DOT__peg_._1820 and 1624__SBML_DOTcSBML_DOT__peg_._1878

21. cellobiose transport via PEP:Pyr PTS
   Phosphoenolpyruvate [cytosol] + CELB [extracellular] ⇌ Pyruvate [cytosol] + cellobiose 6-phoshate [cytosol]
   Genes: 1624__SBML_DOTcSBML_DOT__peg_._2072

22. Cadmium-translocating P-type ATPase, EC 3.6.3.3, 3.6.3.46, 3.A.3.-.-
   H2O [cytosol] + ATP [cytosol] + Cd2+ [cytosol] → ADP [cytosol] + Phosphate [cytosol] + H+ [cytosol] + Cd2+ [extracellular]
   Genes: 1624__SBML_DOTcSBML_DOT__peg_._2020 or 1624__SBML_DOTcSBML_DOT__peg_._731

23. H2Ot5
   H2O [cytosol] → H2O [extracellular]

24. Na+/glutamate symport
   L-Glutamate [extracellular] + Na+ [extracellular] ⇌ L-Glutamate [cytosol] + Na+ [cytosol]
   Genes: 1624__SBML_DOTcSBML_DOT__peg_._243

25. glycerol-3-phosphate transport in via proton symport
   H+ [extracellular] + Glycerol-3-phosphate [extracellular] ⇌ H+ [cytosol] + Glycerol-3-phosphate [cytosol]
   Genes: 1624__SBML_DOTcSBML_DOT__peg_._44

26. oligopeptide-transporting ATPase, EC 3.6.3.23, 3.A.1.5.-
   H2O [cytosol] + ATP [cytosol] + Cys-Gly [extracellular] → ADP [cytosol] + Phosphate [cytosol] + H+ [cytosol] + Cys-Gly [cytosol]
   Genes: 1624__SBML_DOTcSBML_DOT__peg_._1321 or 1624__SBML_DOTcSBML_DOT__peg_._1323 or 1624__SBML_DOTcSBML_DOT__peg_._1322 or (1624__SBML_DOTcSBML_DOT__peg_._1293 or 1624__SBML_DOTcSBML_DOT__peg_._1325 or 1624__SBML_DOTcSBML_DOT__peg_._1632)

27. D-gluconate transport via proton symport, reversible
   H+ [extracellular] + GLCN [extracellular] ⇌ H+ [cytosol] + GLCN [cytosol]
   Genes: 1624__SBML_DOTcSBML_DOT__peg_._98

28. Ammonia transport via diffusion
   NH3 [extracellular] ⇌ NH3 [cytosol]
   Genes: 1624__SBML_DOTcSBML_DOT__peg_._1750

29. oligopeptide-transporting ATPase, EC 3.6.3.23, 3.A.1.5.-
   H2O [cytosol] + ATP [cytosol] + Gly-Met [extracellular] → ADP [cytosol] + Phosphate [cytosol] + H+ [cytosol] + Gly-Met [cytosol]
   Genes: 1624__SBML_DOTcSBML_DOT__peg_._1321 or 1624__SBML_DOTcSBML_DOT__peg_._1323 or 1624__SBML_DOTcSBML_DOT__peg_._1322 or (1624__SBML_DOTcSBML_DOT__peg_._1293 or 1624__SBML_DOTcSBML_DOT__peg_._1325 or 1624__SBML_DOTcSBML_DOT__peg_._1632)

30. phosphate-transporting ATPase, EC 3.6.3.27, 3.A.1.7.-, 7.3.2.1
   H2O [cytosol] + ATP [cytosol] + Phosphate [extracellular] ⇌ ADP [cytosol] + 2 Phosphate [cytosol] + H+ [cytosol]
   Genes: (1624__SBML_DOTcSBML_DOT__peg_._799 or 1624__SBML_DOTcSBML_DOT__peg_._800) and 1624__SBML_DOTcSBML_DOT__peg_._796 and 1624__SBML_DOTcSBML_DOT__peg_._797 and 1624__SBML_DOTcSBML_DOT__peg_._798

31. nonpolar-amino-acid-transporting ATPase, EC 3.6.3.22
   H2O [cytosol] + ATP [cytosol] + L-Methionine [extracellular] → ADP [cytosol] + Phosphate [cytosol] + L-Methionine [cytosol] + H+ [cytosol]
   Genes: (1624__SBML_DOTcSBML_DOT__peg_._1988 or 1624__SBML_DOTcSBML_DOT__peg_._2000) and (1624__SBML_DOTcSBML_DOT__peg_._1990 or 1624__SBML_DOTcSBML_DOT__peg_._1999)

32. cytochrome oxidase bo3 (ubiquinol-8: 2.5 protons)
   0.5 O2 [cytosol] + 2.5 H+ [cytosol] + Ubiquinol-8 [cytosol] → H2O [cytosol] + 2.5 H+ [extracellular] + Ubiquinone-8 [cytosol]
   Genes: 1624__SBML_DOTcSBML_DOT__peg_._1338 and 1624__SBML_DOTcSBML_DOT__peg_._1339

33. zinc transport via ABC system, EC 3.A.1.15.-, 7.2.2.s
   H2O [cytosol] + ATP [cytosol] + Zn2+ [extracellular] → ADP [cytosol] + Phosphate [cytosol] + Zn2+ [cytosol] + H+ [cytosol]
   Genes: 1624__SBML_DOTcSBML_DOT__peg_._318

34. oligopeptide-transporting ATPase, EC 3.6.3.23, 3.A.1.5.-
   H2O [cytosol] + ATP [cytosol] + ala-L-asp-L [extracellular] → ADP [cytosol] + Phosphate [cytosol] + H+ [cytosol] + ala-L-asp-L [cytosol]
   Genes: 1624__SBML_DOTcSBML_DOT__peg_._1321 or 1624__SBML_DOTcSBML_DOT__peg_._1323 or 1624__SBML_DOTcSBML_DOT__peg_._1322 or (1624__SBML_DOTcSBML_DOT__peg_._1293 or 1624__SBML_DOTcSBML_DOT__peg_._1325 or 1624__SBML_DOTcSBML_DOT__peg_._1632)

35. NADH dehydrogenase (demethylmenaquinone-8 & 2.8 protons), EC 1.6.5.3
   NADH [cytosol] + 3.8 H+ [cytosol] + 2-Demethylmenaquinone 8 [cytosol] ⇌ NAD [cytosol] + 2.8 H+ [extracellular] + 2-Demethylmenaquinol 8 [cytosol]
   Genes: 1624__SBML_DOTcSBML_DOT__peg_._1904

36. Gly-Phe ABC transporters, EC 3.A.1.5.-
   H2O [cytosol] + ATP [cytosol] + Gly-Phe [extracellular] → ADP [cytosol] + Phosphate [cytosol] + H+ [cytosol] + Gly-Phe [cytosol]
   Genes: 1624__SBML_DOTcSBML_DOT__peg_._1321 or 1624__SBML_DOTcSBML_DOT__peg_._1323 or 1624__SBML_DOTcSBML_DOT__peg_._1322 or (1624__SBML_DOTcSBML_DOT__peg_._1293 or 1624__SBML_DOTcSBML_DOT__peg_._1325 or 1624__SBML_DOTcSBML_DOT__peg_._1632)

37. D-serine transport via proton symport, EC 2.A.3.1.-
   H+ [extracellular] + D-Serine [extracellular] ⇌ H+ [cytosol] + D-Serine [cytosol]
   Genes: 1624__SBML_DOTcSBML_DOT__peg_._763

38. SERt2, EC 2.A.42.-.-
   L-Serine [extracellular] + H+ [extracellular] ⇌ L-Serine [cytosol] + H+ [cytosol]
   Genes: 1624__SBML_DOTcSBML_DOT__peg_._763

39. D-methionine transport via ABC system, EC 7.4.2.j
   H2O [cytosol] + ATP [cytosol] + D-Methionine [extracellular] → ADP [cytosol] + Phosphate [cytosol] + H+ [cytosol] + D-Methionine [cytosol]
   Genes: (1624__SBML_DOTcSBML_DOT__peg_._1988 or 1624__SBML_DOTcSBML_DOT__peg_._2000) and (1624__SBML_DOTcSBML_DOT__peg_._1990 or 1624__SBML_DOTcSBML_DOT__peg_._1999)

40. Gly-Cys ABC transporters, EC 3.A.1.5.-
   H2O [cytosol] + ATP [cytosol] + Gly-Cys [extracellular] → ADP [cytosol] + Phosphate [cytosol] + H+ [cytosol] + Gly-Cys [cytosol]
   Genes: 1624__SBML_DOTcSBML_DOT__peg_._1321 or 1624__SBML_DOTcSBML_DOT__peg_._1323 or 1624__SBML_DOTcSBML_DOT__peg_._1322 or (1624__SBML_DOTcSBML_DOT__peg_._1293 or 1624__SBML_DOTcSBML_DOT__peg_._1325 or 1624__SBML_DOTcSBML_DOT__peg_._1632)

41. Xanthine ion-coupled transport, EC 2.A.40.-.-
   H+ [extracellular] + XAN [extracellular] ⇌ H+ [cytosol] + XAN [cytosol]
   Genes: 1624__SBML_DOTcSBML_DOT__peg_._1384

42. NADH dehydrogenase (ubiquinone-8 & 3.5 protons), EC 1.6.5.3
   NADH [cytosol] + 4.5 H+ [cytosol] + Ubiquinone-8 [cytosol] ⇌ NAD [cytosol] + 3.5 H+ [extracellular] + Ubiquinol-8 [cytosol]
   Genes: 1624__SBML_DOTcSBML_DOT__peg_._1904

43. oligopeptide-transporting ATPase, EC 3.6.3.23, 3.A.1.5.-
   H2O [cytosol] + ATP [cytosol] + Gly-Gln [extracellular] → ADP [cytosol] + Phosphate [cytosol] + H+ [cytosol] + Gly-Gln [cytosol]
   Genes: 1624__SBML_DOTcSBML_DOT__peg_._1321 or 1624__SBML_DOTcSBML_DOT__peg_._1323 or 1624__SBML_DOTcSBML_DOT__peg_._1322 or (1624__SBML_DOTcSBML_DOT__peg_._1293 or 1624__SBML_DOTcSBML_DOT__peg_._1325 or 1624__SBML_DOTcSBML_DOT__peg_._1632)

44. riboflavin transport in via proton symport
   H+ [extracellular] + Riboflavin [extracellular] ⇌ H+ [cytosol] + Riboflavin [cytosol]
   Genes: 1624__SBML_DOTcSBML_DOT__peg_._2041

45. D-alanine transport via proton symport, EC 2.A.3.1.-
   H+ [extracellular] + D-Alanine [extracellular] ⇌ H+ [cytosol] + D-Alanine [cytosol]
   Genes: 1624__SBML_DOTcSBML_DOT__peg_._763 or 1624__SBML_DOTcSBML_DOT__peg_._763

46. Na+/malate symporter
   L-Malate [extracellular] + Na+ [extracellular] ⇌ L-Malate [cytosol] + Na+ [cytosol]
   Genes: 1624__SBML_DOTcSBML_DOT__peg_._1401

47. Maltose permease MAL31, EC 2.A.56.-.-
   H+ [extracellular] + L-Malate [extracellular] ⇌ H+ [cytosol] + L-Malate [cytosol]
   Genes: 1624__SBML_DOTcSBML_DOT__peg_._1401

48. L-lysine reversible transport via proton symport
   L-Lysine [extracellular] + H+ [extracellular] ⇌ L-Lysine [cytosol] + H+ [cytosol]
   Genes: 1624__SBML_DOTcSBML_DOT__peg_._1610

49. Gly-Try ABC transporters, EC 3.A.1.5.-
   H2O [cytosol] + ATP [cytosol] + Gly-Tyr [extracellular] → ADP [cytosol] + Phosphate [cytosol] + H+ [cytosol] + Gly-Tyr [cytosol]
   Genes: 1624__SBML_DOTcSBML_DOT__peg_._1321 or 1624__SBML_DOTcSBML_DOT__peg_._1323 or 1624__SBML_DOTcSBML_DOT__peg_._1322 or (1624__SBML_DOTcSBML_DOT__peg_._1293 or 1624__SBML_DOTcSBML_DOT__peg_._1325 or 1624__SBML_DOTcSBML_DOT__peg_._1632)

50. ATP phosphohydrolase (ferric-ion-transporting), EC 3.6.3.30, 7.2.2.e
   H2O [cytosol] + ATP [cytosol] + fe3 [extracellular] → ADP [cytosol] + Phosphate [cytosol] + H+ [cytosol] + fe3 [cytosol]

51. Proton sodium antiport
   H+ [cytosol] + Na+ [extracellular] ⇌ H+ [extracellular] + Na+ [cytosol]
   Genes: 1624__SBML_DOTcSBML_DOT__peg_._1435 or 1624__SBML_DOTcSBML_DOT__peg_._1796 or (1624__SBML_DOTcSBML_DOT__peg_._1796 and 1624__SBML_DOTcSBML_DOT__peg_._2047)

52. manganese transport in via proton symport, EC 2.A.55.-.-
   Mn2+ [extracellular] + H+ [extracellular] → Mn2+ [cytosol] + H+ [cytosol]
   Genes: 1624__SBML_DOTcSBML_DOT__peg_._2084

53. cobalt transport in/out via permease (no H+)
   Co2+ [cytosol] ⇌ Co2+ [extracellular]
   Genes: 1624__SBML_DOTcSBML_DOT__peg_._1594

54. L-methionine S-oxide transport via ABC system
   H2O [cytosol] + ATP [cytosol] + L-Methionine S-oxide [extracellular] → ADP [cytosol] + Phosphate [cytosol] + H+ [cytosol] + L-Methionine S-oxide [cytosol]
   Genes: (1624__SBML_DOTcSBML_DOT__peg_._1988 or 1624__SBML_DOTcSBML_DOT__peg_._2000) and (1624__SBML_DOTcSBML_DOT__peg_._1990 or 1624__SBML_DOTcSBML_DOT__peg_._1999)

55. Transport of a-ketoglutarate, extracellular, EC 2.A.1.6.-
   2-Oxoglutarate [extracellular] + H+ [extracellular] ⇌ 2-Oxoglutarate [cytosol] + H+ [cytosol]
   Genes: 1624__SBML_DOTcSBML_DOT__peg_._1401

56. Mercury (Hg+2) ABC transporter
   H2O [cytosol] + ATP [cytosol] + Hg2+ [cytosol] → ADP [cytosol] + Phosphate [cytosol] + H+ [cytosol] + Hg2+ [extracellular]
   Genes: 1624__SBML_DOTcSBML_DOT__peg_._2020 or 1624__SBML_DOTcSBML_DOT__peg_._731

57. oligopeptide-transporting ATPase, EC 3.6.3.23, 3.A.1.5.-
   H2O [cytosol] + ATP [cytosol] + Ala-Leu [extracellular] → ADP [cytosol] + Phosphate [cytosol] + H+ [cytosol] + Ala-Leu [cytosol]
   Genes: 1624__SBML_DOTcSBML_DOT__peg_._1321 or 1624__SBML_DOTcSBML_DOT__peg_._1323 or 1624__SBML_DOTcSBML_DOT__peg_._1322 or (1624__SBML_DOTcSBML_DOT__peg_._1293 or 1624__SBML_DOTcSBML_DOT__peg_._1325 or 1624__SBML_DOTcSBML_DOT__peg_._1632)

58. oligopeptide-transporting ATPase, EC 3.6.3.23
   H2O [cytosol] + ATP [cytosol] + gly-asp-L [extracellular] → ADP [cytosol] + Phosphate [cytosol] + H+ [cytosol] + gly-asp-L [cytosol]
   Genes: 1624__SBML_DOTcSBML_DOT__peg_._1321 or 1624__SBML_DOTcSBML_DOT__peg_._1323 or 1624__SBML_DOTcSBML_DOT__peg_._1322 or (1624__SBML_DOTcSBML_DOT__peg_._1293 or 1624__SBML_DOTcSBML_DOT__peg_._1325 or 1624__SBML_DOTcSBML_DOT__peg_._1632)

59. Hypoxanthine ion-coupled transport
   H+ [extracellular] + HYXN [extracellular] ⇌ H+ [cytosol] + HYXN [cytosol]
   Genes: 1624__SBML_DOTcSBML_DOT__peg_._1679

60. Dipeptide transport via ABC system (gly-pro-L), EC 3.A.1.5.-
   H2O [cytosol] + ATP [cytosol] + gly-pro-L [extracellular] → ADP [cytosol] + Phosphate [cytosol] + H+ [cytosol] + gly-pro-L [cytosol]
   Genes: 1624__SBML_DOTcSBML_DOT__peg_._1321 or 1624__SBML_DOTcSBML_DOT__peg_._1323 or 1624__SBML_DOTcSBML_DOT__peg_._1322 or (1624__SBML_DOTcSBML_DOT__peg_._1293 or 1624__SBML_DOTcSBML_DOT__peg_._1325 or 1624__SBML_DOTcSBML_DOT__peg_._1632)

61. Gly-Leu ABC transporters, EC 3.A.1.5.-
   H2O [cytosol] + ATP [cytosol] + Gly-Leu [extracellular] → ADP [cytosol] + Phosphate [cytosol] + H+ [cytosol] + Gly-Leu [cytosol]
   Genes: 1624__SBML_DOTcSBML_DOT__peg_._1321 or 1624__SBML_DOTcSBML_DOT__peg_._1323 or 1624__SBML_DOTcSBML_DOT__peg_._1322 or (1624__SBML_DOTcSBML_DOT__peg_._1293 or 1624__SBML_DOTcSBML_DOT__peg_._1325 or 1624__SBML_DOTcSBML_DOT__peg_._1632)

62. Biotin ABC transporter
   H2O [cytosol] + ATP [cytosol] + BIOT [extracellular] → ADP [cytosol] + Phosphate [cytosol] + H+ [cytosol] + BIOT [cytosol]
   Genes: 1624__SBML_DOTcSBML_DOT__peg_._1918

63. O2 transport via diffusion
   O2 [extracellular] ⇌ O2 [cytosol]

64. Dipeptide transport via ABC system (gly-glu)
   H2O [cytosol] + ATP [cytosol] + gly-glu-L [extracellular] → ADP [cytosol] + Phosphate [cytosol] + H+ [cytosol] + gly-glu-L [cytosol]
   Genes: 1624__SBML_DOTcSBML_DOT__peg_._1321 or 1624__SBML_DOTcSBML_DOT__peg_._1323 or 1624__SBML_DOTcSBML_DOT__peg_._1322 or (1624__SBML_DOTcSBML_DOT__peg_._1293 or 1624__SBML_DOTcSBML_DOT__peg_._1325 or 1624__SBML_DOTcSBML_DOT__peg_._1632)

65. oligopeptide-transporting ATPase, EC 3.6.3.23, 3.A.1.5.-
   H2O [cytosol] + ATP [cytosol] + Ala-Gln [extracellular] → ADP [cytosol] + Phosphate [cytosol] + H+ [cytosol] + Ala-Gln [cytosol]
   Genes: 1624__SBML_DOTcSBML_DOT__peg_._1321 or 1624__SBML_DOTcSBML_DOT__peg_._1323 or 1624__SBML_DOTcSBML_DOT__peg_._1322 or (1624__SBML_DOTcSBML_DOT__peg_._1293 or 1624__SBML_DOTcSBML_DOT__peg_._1325 or 1624__SBML_DOTcSBML_DOT__peg_._1632)

66. Uracil permease, EC 2.A.40.-.-
   H+ [extracellular] + Uracil [extracellular] ⇌ H+ [cytosol] + Uracil [cytosol]
   Genes: 1624__SBML_DOTcSBML_DOT__peg_._1567

67. Dipeptide transport via ABC system (met-ala), EC 3.A.1.5.-
   H2O [cytosol] + ATP [cytosol] + met-L-ala-L [extracellular] → ADP [cytosol] + Phosphate [cytosol] + H+ [cytosol] + met-L-ala-L [cytosol]
   Genes: 1624__SBML_DOTcSBML_DOT__peg_._1321 or 1624__SBML_DOTcSBML_DOT__peg_._1323 or 1624__SBML_DOTcSBML_DOT__peg_._1322 or (1624__SBML_DOTcSBML_DOT__peg_._1293 or 1624__SBML_DOTcSBML_DOT__peg_._1325 or 1624__SBML_DOTcSBML_DOT__peg_._1632)

68. Dipeptide transport via ABC system (gly-asn), EC 3.A.1.5.-
   H2O [cytosol] + ATP [cytosol] + gly-asn-L [extracellular] → ADP [cytosol] + Phosphate [cytosol] + H+ [cytosol] + gly-asn-L [cytosol]
   Genes: 1624__SBML_DOTcSBML_DOT__peg_._1321 or 1624__SBML_DOTcSBML_DOT__peg_._1323 or 1624__SBML_DOTcSBML_DOT__peg_._1322 or (1624__SBML_DOTcSBML_DOT__peg_._1293 or 1624__SBML_DOTcSBML_DOT__peg_._1325 or 1624__SBML_DOTcSBML_DOT__peg_._1632)

69. Potassium uptake, EC 1.A.1.-.-
   K+ [extracellular] ⇌ K+ [cytosol]
   Genes: 1624__SBML_DOTcSBML_DOT__peg_._1151

70. oligopeptide-transporting ATPase, EC 3.6.3.23, 3.A.1.5.-
   H2O [cytosol] + ATP [cytosol] + Ala-His [extracellular] → ADP [cytosol] + Phosphate [cytosol] + H+ [cytosol] + Ala-His [cytosol]
   Genes: 1624__SBML_DOTcSBML_DOT__peg_._1321 or 1624__SBML_DOTcSBML_DOT__peg_._1323 or 1624__SBML_DOTcSBML_DOT__peg_._1322 or (1624__SBML_DOTcSBML_DOT__peg_._1293 or 1624__SBML_DOTcSBML_DOT__peg_._1325 or 1624__SBML_DOTcSBML_DOT__peg_._1632)

71. CO2 transporter via diffusion
   CO2 [extracellular] ⇌ CO2 [cytosol]

72. Menaquinone transport
   Menaquinone 7 [extracellular] → Menaquinone 7 [cytosol]

73. Octadecanoate transport via proton symport
   H+ [extracellular] + ocdca [extracellular] → H+ [cytosol] + ocdca [cytosol]

74. L-tryptophan transport in via proton symport, EC 2.A.3.1.-
   L-Tryptophan [extracellular] + H+ [extracellular] → L-Tryptophan [cytosol] + H+ [cytosol]

75. chlorideion transport out via diffusion
   Cl- [extracellular] → Cl- [cytosol]

76. Heme transport via ABC system
   H2O [cytosol] + ATP [cytosol] + Heme [extracellular] → ADP [cytosol] + Phosphate [cytosol] + Heme [cytosol] + H+ [cytosol]

77. spermidine transport via ABC system, EC 3.6.3.31
   H2O [cytosol] + ATP [cytosol] + Spermidine [extracellular] → ADP [cytosol] + Phosphate [cytosol] + H+ [cytosol] + Spermidine [cytosol]

78. Thiamine transporter
   H+ [extracellular] + Thiamin [extracellular] → H+ [cytosol] + Thiamin [cytosol]

79. Pantothenate sodium symporter
   PAN [extracellular] + Na+ [extracellular] → PAN [cytosol] + Na+ [cytosol]

80. L-valine transport in via proton symport
   H+ [extracellular] + L-Valine [extracellular] → H+ [cytosol] + L-Valine [cytosol]

81. sulfate transport in via proton symport, EC 2.A.53.-.-
   Sulfate [extracellular] + H+ [extracellular] → Sulfate [cytosol] + H+ [cytosol]

82. Branched chain amino acid:H+ symporter (Isoleucine)
   H+ [extracellular] + L-Isoleucine [extracellular] → H+ [cytosol] + L-Isoleucine [cytosol]

83. ATP-dependent permease AUS1
   Lanosterol [extracellular] → Lanosterol [cytosol]

84. calcium transport in/out via proton antiporter, EC 2.A.19.-.-
   Ca2+ [extracellular] + H+ [cytosol] → Ca2+ [cytosol] + H+ [extracellular]

85. folate transport via proton simport
   H+ [extracellular] + Folate [extracellular] → H+ [cytosol] + Folate [cytosol]

86. NMN permease
   Nicotinamide ribonucleotide [extracellular] → Nicotinamide ribonucleotide [cytosol]

87. Copper transport via ABC system
   H2O [cytosol] + ATP [cytosol] + Cu2+ [extracellular] → ADP [cytosol] + Phosphate [cytosol] + Cu2+ [cytosol] + H+ [cytosol]
   Genes: 1624__SBML_DOTcSBML_DOT__peg_._1330 or 1624__SBML_DOTcSBML_DOT__peg_._2020 or 1624__SBML_DOTcSBML_DOT__peg_._55 or 1624__SBML_DOTcSBML_DOT__peg_._731

88. Copper-transporting ATPase, EC 3.6.3.-, 3.6.3.4, 3.A.3.-.-
   H2O [cytosol] + ATP [cytosol] + Cu2+ [cytosol] → ADP [cytosol] + Phosphate [cytosol] + Cu2+ [extracellular] + H+ [cytosol]
   Genes: 1624__SBML_DOTcSBML_DOT__peg_._1330 or 1624__SBML_DOTcSBML_DOT__peg_._2020 or 1624__SBML_DOTcSBML_DOT__peg_._55 or 1624__SBML_DOTcSBML_DOT__peg_._731

89. NADH dehydrogenase (menaquinone-8 & 2 protons), EC 1.6.5.3
   NADH [cytosol] + 3 H+ [cytosol] + Menaquinone 8 [cytosol] → NAD [cytosol] + 2 H+ [extracellular] + Menaquinol 8 [cytosol]
   Genes: 1624__SBML_DOTcSBML_DOT__peg_._1904

90. cytochrome oxidase bd (menaquinol-8: 2 protons)
   0.5 O2 [cytosol] + 2 H+ [cytosol] + Menaquinol 8 [cytosol] → H2O [cytosol] + 2 H+ [extracellular] + Menaquinone 8 [cytosol]
   Genes: 1624__SBML_DOTcSBML_DOT__peg_._1339 or 1624__SBML_DOTcSBML_DOT__peg_._1338

91. Mg2+-importing ATPase, EC 3.6.3.2, 7.2.2.m
   H2O [cytosol] + ATP [cytosol] + Mg [extracellular] → ADP [cytosol] + Phosphate [cytosol] + H+ [cytosol] + Mg [cytosol]

92. magnesium transport in/out via permease (no H+), EC 1.A.35.-.-
   Mg [cytosol] ⇌ Mg [extracellular]
   Genes: 1624__SBML_DOTcSBML_DOT__peg_._1594

Genes: 1624__SBML_DOTcSBML_DOT__peg_._1339, 1624__SBML_DOTcSBML_DOT__peg_._1988, 1624__SBML_DOTcSBML_DOT__peg_._2000, 1624__SBML_DOTcSBML_DOT__peg_._1990, 1624__SBML_DOTcSBML_DOT__peg_._1999, 1624__SBML_DOTcSBML_DOT__peg_._2020, 1624__SBML_DOTcSBML_DOT__peg_._731, 1624__SBML_DOTcSBML_DOT__peg_._763, 1624__SBML_DOTcSBML_DOT__peg_._1321, 1624__SBML_DOTcSBML_DOT__peg_._1323, 1624__SBML_DOTcSBML_DOT__peg_._1322, 1624__SBML_DOTcSBML_DOT__peg_._1293, 1624__SBML_DOTcSBML_DOT__peg_._1325, 1624__SBML_DOTcSBML_DOT__peg_._1632, 1624__SBML_DOTcSBML_DOT__peg_._1902, 1624__SBML_DOTcSBML_DOT__peg_._735, 1624__SBML_DOTcSBML_DOT__peg_._1878, 1624__SBML_DOTcSBML_DOT__peg_._2016, 1624__SBML_DOTcSBML_DOT__peg_._243, 1624__SBML_DOTcSBML_DOT__peg_._1330, 1624__SBML_DOTcSBML_DOT__peg_._55, 1624__SBML_DOTcSBML_DOT__peg_._44, 1624__SBML_DOTcSBML_DOT__peg_._1531, 1624__SBML_DOTcSBML_DOT__peg_._1532, 1624__SBML_DOTcSBML_DOT__peg_._98, 1624__SBML_DOTcSBML_DOT__peg_._1750, 1624__SBML_DOTcSBML_DOT__peg_._799, 1624__SBML_DOTcSBML_DOT__peg_._800, 1624__SBML_DOTcSBML_DOT__peg_._796, 1624__SBML_DOTcSBML_DOT__peg_._797, 1624__SBML_DOTcSBML_DOT__peg_._798, 1624__SBML_DOTcSBML_DOT__peg_._1338, 1624__SBML_DOTcSBML_DOT__peg_._318, 1624__SBML_DOTcSBML_DOT__peg_._1904, 1624__SBML_DOTcSBML_DOT__peg_._1910, 1624__SBML_DOTcSBML_DOT__peg_._1905, 1624__SBML_DOTcSBML_DOT__peg_._1384, 1624__SBML_DOTcSBML_DOT__peg_._2041, 1624__SBML_DOTcSBML_DOT__peg_._240, 1624__SBML_DOTcSBML_DOT__peg_._458, 1624__SBML_DOTcSBML_DOT__peg_._456, 1624__SBML_DOTcSBML_DOT__peg_._1401, 1624__SBML_DOTcSBML_DOT__peg_._1420, 1624__SBML_DOTcSBML_DOT__peg_._1935, 1624__SBML_DOTcSBML_DOT__peg_._645, 1624__SBML_DOTcSBML_DOT__peg_._1419, 1624__SBML_DOTcSBML_DOT__peg_._1934, 1624__SBML_DOTcSBML_DOT__peg_._644, 1624__SBML_DOTcSBML_DOT__peg_._1933, 1624__SBML_DOTcSBML_DOT__peg_._643, 1624__SBML_DOTcSBML_DOT__peg_._1610, 1624__SBML_DOTcSBML_DOT__peg_._1435, 1624__SBML_DOTcSBML_DOT__peg_._1796, 1624__SBML_DOTcSBML_DOT__peg_._2047, 1624__SBML_DOTcSBML_DOT__peg_._2084, 1624__SBML_DOTcSBML_DOT__peg_._1594, 1624__SBML_DOTcSBML_DOT__peg_._1820, 1624__SBML_DOTcSBML_DOT__peg_._1679, 1624__SBML_DOTcSBML_DOT__peg_._1918, 1624__SBML_DOTcSBML_DOT__peg_._1567, 1624__SBML_DOTcSBML_DOT__peg_._1151, 1624__SBML_DOTcSBML_DOT__peg_._2072